EMBL GEMs Risungbinella massiliensis GD1: Butanoate metabolism
Organism: Risungbinella massiliensis GD1
3 reactions and 2 genes.
The model file names no subsystems; reactions are grouped by the subsystem or pathway that their identifiers have in BiGG, VMH, KEGG or MetaCyc, so a group may be only a fragment of its pathway.

- ATP + Butyrate (n-C4:0) -> ADP + Butanoyl phosphate in the cytosol. Butyrate kinase (EC 2.7.2.7), no gene assigned.
- Butanoyl-CoA + Phosphate <-> Coenzyme A + Butanoyl phosphate in the cytosol. Phosphate butyryltransferase (EC 2.3.1.19), encoded by WP_082050512.1.
- CO2 + H2O <-> H+ + Bicarbonate in the cytosol. HCO3 equilibration reaction (EC 4.2.1.1), encoded by WP_044642409.1 (can also be spontaneous).

Genes: WP_044642409.1, WP_082050512.1